TBhypo3180_SEED_model (celawson87/reverseEcology): beta-Alanine metabolism
Organism: an organism or community that the file does not name
3 reactions and 3 genes.
The model file names no subsystems; reactions are grouped by the subsystem or pathway that their identifiers have in BiGG, VMH, KEGG or MetaCyc, so a group may be only a fragment of its pathway.

- 3-Oxopropanoate + L-Alanine ⇌ beta-Alanine + Pyruvate in the cytosol_0. L-Alanine:3-oxopropanoate aminotransferase (EC 2.6.1.18), encoded by TBhypo3180_CDS_633.
- beta-Alanine + ATP + Pantoate → AMP + PAN + PPi in the cytosol_0. Pantoate beta alanine ligase AMP forming (EC 6.3.2.1), encoded by TBhypo3180_CDS_101.
- NAD + CoA + 3-Oxopropanoate ⇌ CO2 + NADH + Acetyl-CoA in the cytosol_0. 3-Oxopropanoate:NAD+ oxidoreductase (decarboxylating, (EC 1.2.1.18), encoded by TBhypo3180_CDS_843.